Riboflavin metabolism in Shewanella loihica (strain ATCC BAA-1088 / PV-4)
Subsystem of Path2Models BMID000000140470, a genome-scale metabolic model of Shewanella loihica (strain ATCC BAA-1088 / PV-4). It holds 12 reactions and 22 genes.
The model assigns no subsystems; reactions are grouped by the KEGG pathway of their KEGG reaction, so a group may be only a fragment of its pathway. Arrows are two-way because the pipeline did not curate directions.

reaction | equation | compartment | EC | gene rule | PMID
ATP:FMN adenylyltransferase | H(+) + ATP + flavin mononucleotide <-> diphosphate(3-) + FAD | intracellular | 2.7.7.2 | Shew_1098 or MetaCyc_GHQJ_1121_MONOMER | -
GTP 7,8-8,9-dihydrolase (diphosphate-forming) | 3 H2O + GTP <-> 2 H(+) + diphosphate(3-) + formate + 2,5-diamino-4-hydroxy-6-(5-phosphonatoribosylamino)pyrimidine(3-) | intracellular | 3.5.4.25 | Shew_1189 or Shew_2446 or MetaCyc_GHQJ_2531_MONOMER | -
2,5-Diamino-6-hydroxy-4-(5-phosphoribosylamino)-pyrimidine 2-aminohydrolase | H(+) + H2O + 2,5-diamino-4-hydroxy-6-(5-phosphonatoribosylamino)pyrimidine(3-) <-> NH4(+) + 5-amino-6-(5-phospho-D-ribosylamino)uracil | intracellular | 3.5.4.26 | Shew_1187 or MetaCyc_GHQJ_1212_MONOMER | -
5-amino-6-(5-phosphoribitylamino)uracil:NADP+ 1'-oxidoreductase | H(+) + 5-amino-6-(5-phospho-D-ribosylamino)uracil + NADPH <-> 5-amino-6-(5-phospho-D-ribitylamino)uracil + NADP(+) | intracellular | 1.1.1.193 | Shew_1187 or MetaCyc_GHQJ_1212_MONOMER | -
R07280 | 5-amino-6-(D-ribitylamino)uracil + phosphate <-> 5-amino-6-(5-phospho-D-ribitylamino)uracil + H2O | intracellular | 3.1.3.- | - | -
FMNH2:NADP+ oxidoreductase | 2 H(+) + flavin mononucleotide + NADPH <-> FMNH2 + NADP(+) | intracellular | 1.5.1.-, 1.5.1.29, 1.5.1.38, 1.5.1.39 | Shew_0359 or MetaCyc_GHQJ_376_MONOMER or MetaCyc_GHQJ_936_MONOMER | -
FMNH2:NAD+ oxidoreductase | 2 H(+) + NADH(2-) + flavin mononucleotide <-> FMNH2 + NAD(+) | intracellular | 1.5.1.-, 1.5.1.29, 1.5.1.39, 1.5.1.41, 1.5.1.42 | Shew_0359 or MetaCyc_GHQJ_525_MONOMER or MetaCyc_GHQJ_2006_MONOMER or MetaCyc_GHQJ_3203_MONOMER | -
D-ribulose 5-phosphate formate-lyase (L-3,4-dihydroxybutan-2-one 4-phosphate-forming) | H(+) + 1-deoxy-L-glycero-tetrulose 4-phosphate + formate <-> D-ribulose 5-phosphate(2-) | intracellular | 4.1.99.12 | Shew_0040 or Shew_1189 or MetaCyc_GHQJ_40_MONOMER or MetaCyc_GHQJ_1214_MONOMER | -
ATP:riboflavin 5'-phosphotransferase | H(+) + flavin mononucleotide + ADP <-> riboflavin + ATP | intracellular | 2.7.1.26 | Shew_1098 or MetaCyc_GHQJ_1121_MONOMER | -
6,7-Dimethyl-8-(1-D-ribityl)lumazine:6,7-dimethyl-8-(1-D-ribityl)lumazine 2,3-butanediyltransferase | H(+) + riboflavin + 5-amino-6-(D-ribitylamino)uracil <-> H(+) + 2 6,7-dimethyl-8-(1-D-ribityl)lumazine | intracellular | 2.5.1.9 | Shew_1188 or Shew_2036 or MetaCyc_GHQJ_1213_MONOMER or MetaCyc_GHQJ_1215_MONOMER or MetaCyc_GHQJ_2104_MONOMER | -
5-amino-6-(D-ribitylamino)uracil butanedionetransferase | H(+) + 6,7-dimethyl-8-(1-D-ribityl)lumazine + 2 H2O + phosphate <-> H(+) + 1-deoxy-L-glycero-tetrulose 4-phosphate + 5-amino-6-(D-ribitylamino)uracil | intracellular | 2.5.1.78, 2.5.1.9 | Shew_1190 or MetaCyc_GHQJ_1215_MONOMER | -
CTP:riboflavin 5'-phosphotransferase | H(+) + CDP + flavin mononucleotide <-> riboflavin + CTP(3-) | intracellular | 2.7.1.161 | Shew_1098 | -